ATP-driven transport in an organism or community that the file does not name
Subsystem of SRR9220176.asm1 (Gibbons-Lab/2021_microbiome_course_data), a genome-scale metabolic model of an organism or community that the file does not name. It holds 12 reactions and 19 genes.
The model file names no subsystems; reactions are grouped by the subsystem or pathway that their identifiers have in BiGG, VMH, KEGG or MetaCyc, so a group may be only a fragment of its pathway.

1. L-arginine transport via ABC system (ARGabc), EC 3.6.3.21
   L-Arginine [extracellular space] + ATP [cytosol] + H2O [cytosol] => ADP [cytosol] + L-Arginine [cytosol] + H+ [cytosol] + Phosphate [cytosol]
   Genes: k141_207_63 or k141_65_7 or k141_69_10 or k141_69_9 or k141_98_17 or (k141_69_10 and k141_69_9) or (k141_69_10 and k141_69_8 and k141_69_9)

2. L-asparagine transport via ABC system (ASNabc)
   L-Asparagine [extracellular space] + ATP [cytosol] + H2O [cytosol] => ADP [cytosol] + L-Asparagine [cytosol] + H+ [cytosol] + Phosphate [cytosol]
   Genes: k141_207_63 or k141_65_7 or k141_69_10 or k141_69_9 or k141_98_17

3. Glycine transport via ABC system (GLYabc)
   ATP [cytosol] + Glycine [extracellular space] + H2O [cytosol] => ADP [cytosol] + Glycine [cytosol] + H+ [cytosol] + Phosphate [cytosol]
   Genes: k141_207_63 or k141_65_7 or k141_69_10 or k141_69_9 or k141_98_17

4. L-lysine transport via ABC system (LYSabc), EC 3.6.3.21
   ATP [cytosol] + H2O [cytosol] + L-Lysine [extracellular space] => ADP [cytosol] + H+ [cytosol] + L-Lysine [cytosol] + Phosphate [cytosol]
   Genes: k141_117_1 or k141_207_63 or k141_65_7 or k141_69_10 or k141_69_9 or k141_98_17

5. NAabc
   ATP [cytosol] + H2O [cytosol] + Sodium [extracellular space] => ADP [cytosol] + H+ [cytosol] + Sodium [cytosol] + Phosphate [cytosol]
   Genes: k141_17_5 or k141_197_17 or k141_313_47

6. NO3abc
   ATP [cytosol] + H2O [cytosol] + Nitrate [extracellular space] => ADP [cytosol] + H+ [cytosol] + Nitrate [cytosol] + Phosphate [cytosol]
   Genes: k141_14_8 or k141_64_20 or k141_64_21

7. PHEabc
   ATP [cytosol] + H2O [cytosol] + L-Phenylalanine [extracellular space] => ADP [cytosol] + H+ [cytosol] + L-Phenylalanine [cytosol] + Phosphate [cytosol]
   Genes: k141_207_63 or k141_65_7 or k141_69_10 or k141_69_9 or k141_98_17

8. Raffinose transport via ABC system (import) (RAFFabc)
   ATP [cytosol] + H2O [cytosol] + Raffinose [extracellular space] => ADP [cytosol] + H+ [cytosol] + Phosphate [cytosol] + Raffinose [cytosol]
   Genes: k141_367_20 and k141_45_10

9. L-serine transport via ABC system (SERabc)
   ATP [cytosol] + H2O [cytosol] + L-Serine [extracellular space] => ADP [cytosol] + H+ [cytosol] + Phosphate [cytosol] + L-Serine [cytosol]
   Genes: k141_207_63 or k141_65_7 or k141_69_10 or k141_69_9 or k141_98_17

10. L-threonine transport via ABC system (THRabc)
   ATP [cytosol] + H2O [cytosol] + L-Threonine [extracellular space] => ADP [cytosol] + H+ [cytosol] + Phosphate [cytosol] + L-Threonine [cytosol]
   Genes: k141_207_63 or k141_65_7 or k141_69_10 or k141_69_9 or k141_98_17 or (k141_69_48 and k141_69_49 and k141_69_50 and k141_69_51)

11. TRPabc
   ATP [cytosol] + H2O [cytosol] + L-Tryptophan [extracellular space] => ADP [cytosol] + H+ [cytosol] + Phosphate [cytosol] + L-Tryptophan [cytosol]
   Genes: k141_207_63 or k141_65_7 or k141_69_10 or k141_69_9 or k141_98_17

12. TYRabc
   ATP [cytosol] + H2O [cytosol] + L-Tyrosine [extracellular space] => ADP [cytosol] + H+ [cytosol] + Phosphate [cytosol] + L-Tyrosine [cytosol]
   Genes: k141_207_63 or k141_65_7 or k141_69_10 or k141_69_9 or k141_98_17

Genes: k141_207_63, k141_65_7, k141_69_10, k141_69_9, k141_98_17, k141_69_8, k141_117_1, k141_17_5, k141_197_17, k141_313_47, k141_14_8, k141_64_20, k141_64_21, k141_367_20, k141_45_10, k141_69_48, k141_69_49, k141_69_50, k141_69_51